One subsystem of blankName (QuantitativeBiology/ai-hackathon-humangem), a genome-scale metabolic model of Homo sapiens: 12 reactions and 5 genes.

1. MAR02281, EC 1.14.19.1
   H+ + myristoyl-CoA + NADPH + O2 => (9E)-tetradecenoyl-CoA + 2 H2O + NADP+  (cytosol)
   Genes: SCD or SCD5

2. MAR02282, EC 1.14.19.1
   H+ + myristoyl-CoA + NADPH + O2 => (7Z)-tetradecenoyl-CoA + 2 H2O + NADP+  (cytosol)
   Genes: SCD or SCD5

3. MAR02284, EC 1.14.19.1
   H+ + myristoyl-CoA + NADPH + O2 => 5-tetradecenoyl-CoA + 2 H2O + NADP+  (cytosol)
   Genes: SCD or SCD5

4. MAR02286, EC 1.14.19.1
   H+ + NADPH + O2 + palmitoyl-CoA => 2 H2O + NADP+ + palmitoleoyl-CoA  (cytosol)
   Genes: SCD or SCD5

5. MAR02287, EC 1.14.19.1
   H+ + NADPH + O2 + palmitoyl-CoA => 7-hexadecenoyl-CoA + 2 H2O + NADP+  (cytosol)
   Genes: SCD or SCD5

6. MAR02292, EC 1.14.19.1
   H+ + NADPH + O2 + stearoyl-CoA => (13Z)-octadecenoyl-CoA + 2 H2O + NADP+  (cytosol)
   Genes: SCD or SCD5

7. MAR02293, EC 1.14.19.1
   H+ + NADPH + O2 + stearoyl-CoA => cis-vaccenoyl-CoA + 2 H2O + NADP+  (cytosol)
   Genes: SCD or SCD5

8. MAR02294, EC 1.14.19.1
   H+ + NADPH + O2 + stearoyl-CoA => 2 H2O + NADP+ + oleoyl-CoA  (cytosol)
   Genes: SCD or SCD5

9. MAR02359, EC 1.14.19.-
   H+ + NADPH + O2 + oleoyl-CoA => (6Z,9Z)-octadecadienoyl-CoA + 2 H2O + NADP+  (cytosol)
   Genes: FADS2 or FADS1 or FADS3

10. MAR02295, EC 1.14.19.1
   H+ + NADPH + O2 + stearoyl-CoA => (9E)-octadecenoyl-CoA + 2 H2O + NADP+  (cytosol)
   Genes: SCD or SCD5

11. MAR02296, EC 1.14.19.1
   H+ + NADPH + O2 + stearoyl-CoA => (7Z)-octadecenoyl-CoA + 2 H2O + NADP+  (cytosol)
   Genes: SCD or SCD5

12. MAR02365, EC 1.14.19.-
   (8Z,11Z)-eicosadienoyl-CoA + H+ + NADPH + O2 => (5Z,8Z,11Z)-eicosatrienoyl-CoA + 2 H2O + NADP+  (cytosol)
   Genes: FADS2 or FADS1 or FADS3

Subsystem: Fatty acid desaturation (even-chain)